Citric acid cycle in Escherichia coli PA41
Subsystem of AGORA2 Escherichia coli PA41, a genome-scale metabolic model of Escherichia coli PA41, version 2.01. It holds 23 reactions and 30 genes.

reaction | equation | compartment | EC | gene rule | PMID
aconitase (half-reaction A, Citrate hydro-lyase) | Citrate <-> cis-Aconitate + H2O | cytosol | 4.2.1.3 | BF00_RS24670 or (BF00_RS16750 and BF00_RS16750) | -
aconitase (half-reaction B, Isocitrate hydro-lyase) | cis-Aconitate + H2O <-> Isocitrate | cytosol | 4.2.1.3 | BF00_RS24670 or (BF00_RS16750 and BF00_RS16750) | -
isocitrate dehydrogenase NAD irreversible | Isocitrate + NAD+ -> 2-Oxoglutarate + CO2 + NADH | cytosol | - | - | -
2-oxoglutarate dehydrogenase | 2-Oxoglutarate + H+ + Thiamine diphosphate -> 3-Carboxy-1-hydroxypropyl-ThPP + CO2 | cytosol | 1.2.4.2 | 1005509.3.181_13.peg or 1005509.3.862_11.peg or 1005509.3.863_12.peg | -
3-Carboxy-1-hydroxypropyl-ThPP:lipoamide | 3-Carboxy-1-hydroxypropyl-ThPP + lipoamide <-> S-Succinyldihydrolipoamide + Thiamine diphosphate | cytosol | 1.2.4.2 | 1005509.3.181_13.peg or 1005509.3.862_11.peg or 1005509.3.863_12.peg | -
Isocitrate Dehydrogenase (NADP) | Isocitrate + NADP+ -> 2-Oxoglutarate + CO2 + NADPH | cytosol | 1.1.1.42 | 1005509.3.1603_7.peg | -
Isocitrate lyase | Isocitrate -> glyoxylate + Succinate | cytosol | 4.1.3.1 | 1005509.3.4882_41.peg | -
succinate dehydrogenase | FAD + Succinate -> FADH2 + Fumarate | cytosol | - | - | -
fumarate reductase | Fumarate + Menaquinol 8 -> Menaquinone 8 + Succinate | cytosol | 1.3.99.1 | 1005509.3.5056_24.peg | -
succinate dehydrogenase (irreversible) (menaquinone8) | Menaquinone 8 + Succinate -> Fumarate + Menaquinol 8 | cytosol | - | 1005509.3.857_29.peg or 1005509.3.858_33.peg | -
fumarate reductase | 2-Demethylmenaquinol 8 + Fumarate -> 2-Demethylmenaquinone 8 + Succinate | cytosol | 1.3.99.1 | 1005509.3.5056_24.peg | -
succinate dehydrogenase (irreversible) | Ubiquinone-8 + Succinate -> Fumarate + Ubiquinol-8 | cytosol | 1.3.5.2 | 1005509.3.857_29.peg or 1005509.3.858_33.peg | -
fumarate reductase | Fumarate + Ubiquinol-8 -> Ubiquinone-8 + Succinate | cytosol | 1.3.99.1 | - | -
succinyl-CoA synthetase (ADP-forming) | ATP + CoA + Succinate <-> ADP + phosphate + Succinyl-CoA | cytosol | 6.2.1.5 | 1005509.3.864_21.peg or 1005509.3.865_20.peg | -
succinyl-CoA:enzyme N6-(dihydrolipoyl)lysine S-succinyltransferase, irreversible | dihydrolipoamide + Succinyl-CoA -> S-Succinyldihydrolipoamide + CoA | cytosol | - | 1005509.3.181_13.peg or 1005509.3.862_11.peg or 1005509.3.863_12.peg | -
Fumarase | Fumarate + H2O <-> L-malate | cytosol | 4.2.1.2 | 1005509.3.2161_36.peg or 1005509.3.2162_34.peg or 1005509.3.5024_35.peg or 1005509.3.5042_36.peg or 1005509.3.869_37.peg | -
(S)-Malate:FAD oxidoreductase, irreversible | FAD + L-malate -> FADH2 + Oxaloacetate | cytosol | - | BF00_RS11480 | -
Malate Dehydrogenase | L-malate + NAD+ <-> H+ + NADH + Oxaloacetate | cytosol | 1.1.1.299, 1.1.1.37 | 1005509.3.4038_38.peg | -
Oxaloacetate synthase, reversible | Citrate + CoA + H+ <-> Acetyl-CoA + H2O + Oxaloacetate | cytosol | 2.3.3.1, 2.3.3.3, 4.1.3.7 | 1005509.3.854.peg | -
phosphoenolpyruvate carboxykinase | ATP + Oxaloacetate -> ADP + CO2 + Phosphoenolpyruvate | cytosol | 4.1.1.49 | - | -
malic enzyme (NAD) | L-malate + NAD+ -> CO2 + NADH + Pyruvate | cytosol | 1.1.1.38 | BF00_RS15970 | -
Citrate Lyase | Citrate -> Acetate + Oxaloacetate | cytosol | 4.1.3.6 | BF00_RS21990 or BF00_RS21995 or BF00_RS21985 | -
succinate dehyrdogenase | FADH2 + Ubiquinone-8 <-> FAD + Ubiquinol-8 | cytosol | 1.3.99.1 | ((BF00_RS21520 or BF00_RS01660) and (BF00_RS21525 or BF00_RS01655)) or BF00_RS0126025 or BF00_RS21530 | -